One subsystem of 1354.41 (emmamglass/PATHGENN), a genome-scale metabolic model of Enterococcus hirae: 3 reactions and 2 genes.
The model file names no subsystems; reactions are grouped by the subsystem or pathway that their identifiers have in BiGG, VMH, KEGG or MetaCyc, so a group may be only a fragment of its pathway.
Identifiers like ehr:EHR_02140 are KEGG genes, often of other species, which seem to stand in for this genome's matching genes.

1. 4-Methylcatechol:oxygen 2,3-oxidoreductase(decyclizing), EC 1.13.11.2
   4-Methylcatechol + O2 => 2-Hydroxy-5-methyl-cis,cis-muconic semialdehyde + H+  (cytosol)
   Genes: ehr:EHR_02140

2. 3-Methylcatechol:oxygen 2,3-oxidoreductase(decyclizing), EC 1.13.11.2
   3-Methylcatechol + O2 => 2-Hydroxy-6-oxo-hept-2,4-dienoate + H+  (cytosol)
   Genes: ehr:EHR_02140

3. 2-Hydroxy-5-Methyl-Cis,Cis-Muconate 2-Oxo-5-Methyl-Cis-Muconate Isomerase, EC 5.3.2.-
   2-Hydroxy-5-methyl-cis,cis-muconate <=> 2-Oxo-5-methyl-cis-muconate  (cytosol)
   Genes: efc:EFAU004_01302

Genes: ehr:EHR_02140, efc:EFAU004_01302

Subsystem: Xylene degradation